Nitrogen metabolism in Helicobacter pylori oki898
Subsystem of 1382927.3 (emmamglass/PATHGENN), a genome-scale metabolic model of Helicobacter pylori oki898. It holds 4 reactions and 6 genes.
The model file names no subsystems; reactions are grouped by the subsystem or pathway that their identifiers have in BiGG, VMH, KEGG or MetaCyc, so a group may be only a fragment of its pathway.
The model names genes by KEGG entries, such as hpyf:HPOKI422_04815. These are probably homologs, not this organism's own genes.

- Carbamate + ATP <=> ADP + Carbamoylphosphate in the cytosol. ATP:carbamate phosphotransferase (EC 2.7.2.2), encoded by haxi:HAALTHF_04080n or hpyf:HPOKI422_04815 or hpyj:HPOKI898_06565.
- Ethylnitronate + FMNH2 + O2 + H+ <=> FMN + H2O + Acetaldehyde + Nitrite in the cytosol. ethylnitronate:oxygen 2-oxidoreductase (nitrite-forming) (EC 1.13.12.16), encoded by hpyj:HPOKI898_03170.
- Nitrite + 3 NADH + 4 H+ => NH4OH + H2O + 3 NAD in the cytosol. ammonium-hydroxide:NADP+ oxidoreductase (EC 1.7.1.4), encoded by pca:Pcar_2879.
- N2 + 16 H2O + 16 ATP + 8 Reducedferredoxin <=> 16 ADP + 16 Phosphate + 2 NH3 + 6 H+ + 8 Oxidizedferredoxin + H2 in the cytosol. reduced ferredoxin:dinitrogen oxidoreductase (ATP-hydrolysing) (EC 1.18.6.1), encoded by cfm:BJL90_12460.

Genes: haxi:HAALTHF_04080n, hpyf:HPOKI422_04815, hpyj:HPOKI898_06565, pca:Pcar_2879, hpyj:HPOKI898_03170, cfm:BJL90_12460